Reactions with no subsystem in an organism that the file does not name (part 1 of 2)
Subsystem of OptFlux repository model iLB1027_lipid, a genome-scale metabolic model of an organism that the file does not name. It holds 419 reactions and 309 genes.

reaction | equation | compartment | EC | gene rule | PMID
cycloeucalenol cycloisomerase | Cycloeucalenol <=> Obtusifoliol | cytoplasm | - | G_301025 | -
obtusifoliol,NADPH:oxygen oxidoreductase (14-methyl cleaving) | Obtusifoliol + 2 H+ + 3 Oxygen + 3 NADPH => 3 NADP+ + 4alpha-Methyl-5alpha-ergosta-8,14,24(28)-trien-3beta-ol + Formate + 4 H2O | cytoplasm | - | G_311493 | -
4alpha-methyl-5alpha-ergosta-8,14,24(28)-trien-3beta-ol reductase | H+ + 4alpha-Methyl-5alpha-ergosta-8,14,24(28)-trien-3beta-ol + NADPH <=> NADP+ + 4alpha-Methylfecosterol | cytoplasm | - | G_306669 | -
enoyl-[acyl-carrier-protein] reductase (NADH) (n-C12:0) | (2E)-dodecenoyl-[acyl-carrier protein] + H+ + NADH => NAD+ + Dodecanoyl-[acyl-carrier protein] | chloroplast | - | G_301328 | -
Beta-tocopherol methyltransferase | beta_tocopherol + S-Adenosyl-L-methionine => H+ + S-Adenosyl-L-homocysteine + alpha-Tocopherol | chloroplast | - | - | -
ATP:dUDP phosphotransferase | ATP + dUDP => ADP + dUTP | cytoplasm | - | G_306883 or G_310484 | -
dUTP pyrophosphohydrolase | dUTP + H2O => H+ + Diphosphate + dUMP | cytoplasm | - | G_309324 | -
5,10-Methylenetetrahydrofolate:dUMP C-methyltransferase | dUMP + 5,10-Methylenetetrahydrofolate <=> 7,8-Dihydrofolate + dTMP | cytoplasm | - | G_310971 or G_300412 | -
Dihydrofolate reductase (NAD+) | H+ + NADH + 7,8-Dihydrofolate => NAD+ + 5,6,7,8-Tetrahydrofolate | cytoplasm | - | G_310971 or G_300412 | -
glycine hydroxymethyltransferase | Glycine + 5,10-Methylenetetrahydrofolate + H2O <=> L-Serine + 5,6,7,8-Tetrahydrofolate | cytoplasm | - | G_309014 or G_309620 | -
cystathionine beta-synthase | L-Homocysteine + L-Serine => L-Cystathionine + H2O | cytoplasm | - | G_301968 | -
Cystathionine gamma-lyase | L-Cystathionine + H2O => NH4+ + L-Cysteine + 2-Oxobutanoate | cytoplasm | - | G_301007 | -
Cysteine-tRNA ligase | ATP + tRNA(Cys) + L-Cysteine => AMP + Diphosphate + L-Cysteinyl-tRNA(Cys) | cytoplasm | - | G_300302 or G_311681 | -
Biomass component: Proteins and Amino acids | 0.2608 L-Tyrosyl-tRNA(Tyr) + 0.3892 L-Aspartyl-tRNA(Asp) + 0.5817 L-Valyl-tRNA(Val) + 0.6677 L-Prolyl-tRNA(Pro) + 1.0317 Glycyl-tRNA(Gly) + 0.4521 L-Glutaminyl-tRNA(Gln) + 0.6958 L-Seryl-tRNA(Ser) + 18.8033 GTP + 28.205 H2O + 0.1499 L-Methionyl-tRNA + 0.4648 L-Phenylalanyl-tRNA(Phe) + 1.035 L-Alanyl-tRNA(Ala) + 0.4356 L-Arginyl-tRNA(Arg) + 9.4017 ATP + 0.7024 L-Leucyl-tRNA + 0.4522 L-Glutamyl-tRNA(Glu) + 0.038 L-Cysteinyl-tRNA(Cys) + 0.4485 L-Lysyl-tRNA + 0.0893 L-Tryptophanyl-tRNA(Trp) + 0.5502 L-Threonyl-tRNA(Thr) + 0.1208 L-Histidyl-tRNA(His) + 0.3891 L-Asparaginyl-tRNA(Asn) + 0.447 L-Isoleucyl-tRNA(Ile) => 0.3892 tRNA(Asp) + 0.5817 tRNA(Val) + 0.0893 tRNA(Trp) + 0.1208 tRNA(His) + 0.4521 tRNA(Gln) + 0.4485 tRNA(Lys) + 0.5502 tRNA(Thr) + 28.205 Phosphate + 0.4648 tRNA(Phe) + 1.0317 tRNA(Gly) + 0.6677 tRNA(Pro) + 0.3891 tRNA(Asn) + 0.447 tRNA(Ile) + 1.035 tRNA(Ala) + 9.4017 ADP + 0.7024 tRNA(Leu) + 0.1499 tRNA(Met) + 0.038 tRNA(Cys) + 0.6958 tRNA(Ser) + 18.8033 GDP + 0.4522 tRNA(Glu) + 37.6066 H+ + biomass: proteins and amino acids + 0.4356 tRNA(Arg) + 0.2608 tRNA(Tyr) | cytoplasm | - | - | -
Arginine-tRNA ligase | ATP + L-Arginine + tRNA(Arg) => L-Arginyl-tRNA(Arg) + AMP + Diphosphate | cytoplasm | - | G_310182 or G_306183 | -
Asparagine-tRNA ligase | ATP + L-Asparagine + tRNA(Asn) => AMP + Diphosphate + L-Asparaginyl-tRNA(Asn) | cytoplasm | - | G_302774 | -
Aspartate-tRNA ligase | tRNA(Asp) + ATP + L-Aspartate => L-Aspartyl-tRNA(Asp) + AMP + Diphosphate | cytoplasm | - | G_303208 or G_304270 | -
Glutamine-tRNA ligase | ATP + L-Glutamine + tRNA(Gln) => AMP + Diphosphate + L-Glutaminyl-tRNA(Gln) | cytoplasm | - | G_310075 | -
Glutamate-tRNA ligase | tRNA(Glu) + ATP + L-Glutamate => AMP + Diphosphate + L-Glutamyl-tRNA(Glu) | cytoplasm | - | G_309039 or G_307331 | -
Glycine-tRNA ligase | Glycine + ATP + tRNA(Gly) => AMP + Diphosphate + Glycyl-tRNA(Gly) | cytoplasm | - | G_311900 | -
Histidine-tRNA ligase | ATP + tRNA(His) + L-Histidine => AMP + Diphosphate + L-Histidyl-tRNA(His) | cytoplasm | - | G_303431 | -
Isoleucine-tRNA ligase | ATP + tRNA(Ile) + L-Isoleucine => AMP + Diphosphate + L-Isoleucyl-tRNA(Ile) | cytoplasm | - | G_300832 or G_300682 | -
Leucine-tRNA ligase | tRNA(Leu) + ATP + L-Leucine => AMP + Diphosphate + L-Leucyl-tRNA | cytoplasm | - | G_303608 | -
Lysine-tRNA ligase | ATP + tRNA(Lys) + L-Lysine => AMP + Diphosphate + L-Lysyl-tRNA | cytoplasm | - | G_309225 | -
Methionine-tRNA ligase | L-Methionine + ATP + tRNA(Met) => AMP + Diphosphate + L-Methionyl-tRNA | cytoplasm | - | G_309961 or G_304265 | -
Methionyl-tRNA formyltransferase | 10-Formyltetrahydrofolate + L-Methionyl-tRNA => H+ + 5,6,7,8-Tetrahydrofolate + N-Formylmethionyl-tRNA | cytoplasm | - | G_300572 | -
Phosphoribosylaminoimidazolecarboxamide formyltransferase | 1-(5'-Phosphoribosyl)-5-amino-4-imidazolecarboxamide + 10-Formyltetrahydrofolate <=> 1-(5'-Phosphoribosyl)-5-formamido-4-imidazolecarboxamide + 5,6,7,8-Tetrahydrofolate | cytoplasm | - | G_307247 | -
IMP cyclohydrolase | 1-(5'-Phosphoribosyl)-5-formamido-4-imidazolecarboxamide <=> IMP + H2O | cytoplasm | - | G_307247 | -
Hypoxanthine phosphoribosyltransferase | Hypoxanthine + 5-Phospho-alpha-D-ribose 1-diphosphate <=> Diphosphate + IMP | cytoplasm | - | G_306005 | -
IMP-5"-nucleotidase | IMP + H2O => Phosphate + Inosine | cytoplasm | - | G_305003 or G_304984 | -
Phosphoribosylglycinamide formyltransferase | 10-Formyltetrahydrofolate + N1-(5-Phospho-D-ribosyl)glycinamide <=> H+ + 5'-Phosphoribosyl-N-formylglycinamide + 5,6,7,8-Tetrahydrofolate | cytoplasm | - | G_302333 | -
Phenylalanine-tRNA ligase | ATP + tRNA(Phe) + L-Phenylalanine => AMP + Diphosphate + L-Phenylalanyl-tRNA(Phe) | cytoplasm | - | G_305444 or G_302000 | -
Proline-tRNA ligase | ATP + L-Proline + tRNA(Pro) => AMP + Diphosphate + L-Prolyl-tRNA(Pro) | cytoplasm | - | G_303149 | -
Serine-tRNA ligase | ATP + L-Serine + tRNA(Ser) => AMP + Diphosphate + L-Seryl-tRNA(Ser) | cytoplasm | - | G_301115 | -
Threonine-tRNA ligase | ATP + tRNA(Thr) + L-Threonine => AMP + Diphosphate + L-Threonyl-tRNA(Thr) | cytoplasm | - | G_309685 | -
Tryptophane-tRNA ligase | ATP + tRNA(Trp) + L-Tryptophan => AMP + Diphosphate + L-Tryptophanyl-tRNA(Trp) | cytoplasm | - | G_305246 | -
Tyrosine-tRNA ligase | ATP + L-Tyrosine + tRNA(Tyr) => L-Tyrosyl-tRNA(Tyr) + AMP + Diphosphate | cytoplasm | - | G_305901 | -
Valine-tRNA ligase | tRNA(Val) + ATP + L-Valine => AMP + Diphosphate + L-Valyl-tRNA(Val) | cytoplasm | - | G_300906 | -
L-serine deaminase | L-Serine => NH4+ + Pyruvate | cytoplasm | - | G_302073 or G_302419 | -
Dihydrofolate reductase (NADP+) | H+ + 7,8-Dihydrofolate + NADPH => NADP+ + 5,6,7,8-Tetrahydrofolate | cytoplasm | - | (G_311925 or G_310971) or G_300412 | -
Thymidylate 5"-phosphohydrolase | dTMP + H2O => Phosphate + Thymidine | cytoplasm | - | G_305003 | -
ATP:dTMP phosphotransferase | ATP + dTMP => ADP + dTDP | cytoplasm | - | G_310368 | -
dTDP phosphohydrolase | dTDP + H2O => H+ + Phosphate + dTMP | cytoplasm | - | G_311712 or G_311791 | -
ATP:dTDP phosphotransferase | ATP + dTDP => ADP + dTTP | cytoplasm | - | G_306883 or G_310484 | -
Biomass component: DNA | 0.7919 dGTP + 0.8319 dTTP + 0.7919 dCTP + 0.8319 dATP => 3.2475 Diphosphate + Biomass: DNA | cytoplasm | - | - | -
dTTP phosphohydrolase | dTTP + H2O => H+ + Phosphate + dTDP | cytoplasm | - | G_311712 or G_311791 | -
Carnitine acyltransferase II ((9Z)-octadecenoyl-CoA forming) | CoA + (9Z)-octadecenoyl-l-carnitine <=> L-Carnitine + (9Z)-octadecenoyl-CoA | mitochondrion | - | G_304630 | -
Carnitine acyltransferase II (tetradecanoyl-CoA forming) | Tetradecanoyl-L-carnitine + CoA <=> L-Carnitine + Tetradecanoyl-CoA (C14:0) | mitochondrion | - | G_304630 | -
Carnitine acyltransferase II (Acetyl-CoA forming) | Acetyl-l-carnitine + CoA <=> L-Carnitine + Acetyl-CoA | mitochondrion | - | G_304630 | -
acetylglutamic synthetase | L-Glutamate + Acetyl-CoA => CoA + N-Acetyl-L-glutamate + H+ | mitochondrion | - | G_301603 | -
Pyruvate dehydrogenase E2 reaction | Dihydrolipoamide + Acetyl-CoA <=> S-Acetyldihydrolipoamide + CoA | mitochondrion | - | (G_305705 or G_304461) or G_308964 | -
citrate synthase, mitochondrial | Oxaloacetate + H2O + Acetyl-CoA => Citrate + CoA + H+ | mitochondrion | - | G_303013 | -
Acetyl-CoA C-acetyltransferase | Acetoacetyl-CoA + CoA <=> 2 Acetyl-CoA | mitochondrion | - | G_311323 | -
Carnitine acyltransferase II (hexadecanoyl-CoA forming) | CoA + L-palmitoylcarnitine <=> L-Carnitine + Palmitoyl-CoA (C16:0) | mitochondrion | - | G_304630 | -
Carnitine acyltransferase II ((9Z)-hexadecenoyl-CoA forming) | (9Z)-hexadecenoyl-l-carnitine + CoA <=> L-Carnitine + (9Z)-hexadecenoyl-CoA | mitochondrion | - | G_304630 | -
Carnitine acyltransferase II ((9Z,12Z,15Z)-octadecatrienoyl-CoA forming) | (9Z,12Z,15Z)-octadecatrienoyl-l-carnitine + CoA <=> L-Carnitine + (9Z,12Z,15Z)-octadecatrienoyl-CoA | mitochondrion | - | G_304630 | -
Carnitine acyltransferase II ((6Z,9Z,12Z)-octadecatrienoyl-CoA forming) | (6Z,9Z,12Z)-octadecatrienoyl-l-carnitine + CoA <=> L-Carnitine + (6Z,9Z,12Z)-octadecatrienoyl-CoA | mitochondrion | - | G_304630 | -
Carnitine acyltransferase II ((9Z,12Z)-octadecadienoyl-CoA forming) | CoA + (9Z,12Z)-octadecadienoyl-l-carnitine <=> L-Carnitine + (9Z,12Z)-octadecadienoyl-CoA | mitochondrion | - | G_304630 | -
Sphingposine-1-phosphate palmitaldehyde-lyase | Sphingosine 1-phosphate => Hexadecenal + Ethanolamine phosphate | cytoplasm | - | G_305090 | -
glycerol-3-phosphate dehydrogenase (NAD) | H+ + NADH + Dihydroxyacetone phosphate <=> Glycerol 3-phosphate + NAD+ | chloroplast | - | G_306169 or G_302818 | -
long-chain acyl-CoA synthetase (18:1(9Z)) | ATP + (9Z)-octadecenoic acid (C18:1) + CoA => AMP + Diphosphate + (9Z)-octadecenoyl-CoA | cytoplasm | - | G_310127 or G_301842 | -
Carnitine acyltransferase (C18:1(9Z)) | (9Z)-octadecenoyl-CoA + L-Carnitine <=> (9Z)-octadecenoyl-l-carnitine + CoA | cytoplasm | - | G_310576 | -
Fecosterol isomerase | Fecosterol => Episterol | cytoplasm | - | G_304302 | -
glycerol-3-phosphate dehydrogenase (NAD) | H+ + NADH + Dihydroxyacetone phosphate <=> NAD+ + Glycerol 3-phosphate | cytoplasm | - | G_310418 | -
L-aminoadipate-semialdehyde dehydrogenase (NADH) | NAD+ + L-2-Aminoadipate 6-semialdehyde + H2O => 2 H+ + NADH + L-2-Aminoadipate | cytoplasm | - | G_301989 | -
Glycero-3-phosphocholine glycerophosphohydrolase | sn-Glycero-3-phosphocholine + H2O => H+ + Glycerol 3-phosphate + Choline | cytoplasm | - | G_309250 or G_309050 | -
Uroporphyrinogen decarboxylase (uroporphyrinogen III) | 4 H+ + Uroporphyrinogen III => Coproporphyrinogen III + 4 CO2 | cytoplasm | - | G_311193 | -
enoyl-[acyl-carrier-protein] reductase (NADH) (n-C8:0) | H+ + NADH + (2E)-octenoyl-[acyl-carrier protein] => NAD+ + Octanoyl-[acyl-carrier protein] (C8:0) | chloroplast | - | G_301328 | -
ATP:dCMP phosphotransferase | ATP + dCMP <=> ADP + dCDP | cytoplasm | - | G_306186 | -
ATP:dCDP phosphotransferase | ATP + dCDP => ADP + dCTP | cytoplasm | - | G_306883 or G_310484 | -
glyceraldehyde 3-phosphate dehydrogenase (NAD) | H+ + NADH + 3-Phospho-D-glyceroyl phosphate <=> NAD+ + D-Glyceraldehyde 3-phosphate + Phosphate | cytoplasm | - | (G_306654 or G_308724) or G_303125 | -
transketolase 2 | D-Glyceraldehyde 3-phosphate + D-Fructose 6-phosphate <=> D-Erythrose 4-phosphate + D-Xylulose 5-phosphate | cytoplasm | - | G_306581 | -
D-xylulose-5-phosphate D-glyceraldehyde-3-phosphate-lyase | Phosphate + D-Xylulose 5-phosphate => D-Glyceraldehyde 3-phosphate + Acetyl phosphate + H2O | cytoplasm | - | G_308127 | -
Acetate kinase | ADP + Acetyl phosphate => ATP + Acetate | cytoplasm | - | G_306116 | -
transketolase | alpha-D-Ribose 5-phosphate + D-Xylulose 5-phosphate <=> D-Glyceraldehyde 3-phosphate + Sedoheptulose 7-phosphate | cytoplasm | - | G_306581 | -
Glyceraldehyde-3-phosphate dehydrogenase (NAD) | 3-Phospho-D-glyceroyl phosphate + H+ + NADPH <=> Phosphate + D-Glyceraldehyde 3-phosphate + NADP+ | chloroplast | - | G_308678 | -
Transketolase | D-Xylulose 5-phosphate + alpha-D-Ribose 5-phosphate <=> Sedoheptulose 7-phosphate + D-Glyceraldehyde 3-phosphate | chloroplast | - | G_303642 | -
glyceraldehyde 3-phosphate dehydrogenase (NAD) | 3-Phospho-D-glyceroyl phosphate + NADH + H+ <=> Phosphate + D-Glyceraldehyde 3-phosphate + NAD+ | mitochondrion | - | G_307486 or G_301292 | -
argininosuccinate lyase | N-(L-Arginino)succinate => L-Arginine + Fumarate | cytoplasm | - | G_301673 | -
arginase | L-Arginine + H2O => Ornithine + Urea | cytoplasm | - | G_302565 | -
Ornithine cyclodeaminase | Ornithine <=> L-Proline + NH4+ | cytoplasm | - | G_306018 | -
proline 4 hydroxylase | L-Proline + Oxygen + 2-Oxoglutarate <=> CO2 + trans-4-Hydroxy-L-proline + Succinate | cytoplasm | - | (G_309651 or G_308726) or G_306409 | -
Dihydroorotate dehydrogenase (Fumarate) | Fumarate + (S)-Dihydroorotate <=> Orotate + Succinate | cytoplasm | - | G_310706 | -
Orotate phosphoribosyltransferase | Diphosphate + Orotidine 5'-phosphate <=> Orotate + 5-Phospho-alpha-D-ribose 1-diphosphate | cytoplasm | - | G_311838 | -
AMP:diphosphate phospho-D-ribosyltransferase | 5-Phospho-alpha-D-ribose 1-diphosphate + Adenine <=> AMP + Diphosphate | cytoplasm | - | G_310804 | -
XMP:pyrophosphate phosphoribosyltransferase | Xanthine + 5-Phospho-alpha-D-ribose 1-diphosphate <=> Diphosphate + Xanthosine 5'-phosphate | cytoplasm | - | G_306005 | -
XMP-5"-nucleotidase | Xanthosine 5'-phosphate + H2O => Xanthosine + Phosphate | cytoplasm | - | G_305003 or G_304984 | -
GMP synthase (glutamine-hydrolysing) | ATP + Xanthosine 5'-phosphate + L-Glutamine + H2O => 2 H+ + GMP + AMP + Diphosphate + L-Glutamate | cytoplasm | - | G_304055 | -
glutamate kinase | ATP + L-Glutamate => ADP + L-Glutamyl 5-phosphate | cytoplasm | - | G_305382 or G_311195 | -
glutamate-5-semialdehyde dehydrogenase | H+ + L-Glutamyl 5-phosphate + NADPH => NADP+ + Phosphate + L-Glutamate 5-semialdehyde | cytoplasm | - | G_311195 | -
glutamate semialdehyde degreadation, spontaneous | L-Glutamate 5-semialdehyde <=> H+ + (S)-1-Pyrroline-5-carboxylate + H2O | cytoplasm | - | - | -
L-Isoleucine:2-oxoglutarate aminotransferase | L-Glutamate + (S)-3-Methyl-2-oxopentanoic acid <=> 2-Oxoglutarate + L-Isoleucine | cytoplasm | - | (G_308486 or G_300071) or G_305378 | -
Glutamine dehydrogenase (NADP+) | NADP+ + L-Glutamate + H2O <=> H+ + NH4+ + NADPH + 2-Oxoglutarate | cytoplasm | - | G_308496 | -
L-Phenylalanine:2-oxoglutarate aminotransferase | 2-Oxoglutarate + L-Phenylalanine <=> L-Glutamate + Phenylpyruvate | cytoplasm | - | G_309645 | -
4-Methylthio-2-oxobutanoate transaminase | 4-Methylthio-2-oxobutanoic acid + L-Glutamate <=> L-Methionine + 2-Oxoglutarate | cytoplasm | - | G_309645 | -
aspartate aminotransferase | L-Aspartate + 2-Oxoglutarate <=> Oxaloacetate + L-Glutamate | cytoplasm | - | G_303368 or G_307659 | -
L-Valine:2-oxoglutarate aminotransferase | L-Valine + 2-Oxoglutarate <=> L-Glutamate + 3-Methyl-2-oxobutanoic acid | cytoplasm | - | (G_308486 or G_300071) or G_305378 | -
imidazolylacetolphosphate transaminase | L-Glutamate + 3-(Imidazol-4-yl)-2-oxopropyl phosphate <=> L-Histidinol phosphate + 2-Oxoglutarate | cytoplasm | - | G_302629 | -
L-Leucine:2-oxoglutarate aminotransferase | L-Leucine + 2-Oxoglutarate <=> 4-Methyl-2-oxopentanoate + L-Glutamate | cytoplasm | - | (G_308486 or G_300071) or G_305378 | -
histidinol phosphate phosphatase | L-Histidinol phosphate + H2O => Phosphate + L-Histidinol | cytoplasm | - | G_308126 | -
methionine adenosyltransferase | L-Methionine + ATP + H2O => Diphosphate + Phosphate + S-Adenosyl-L-methionine | cytoplasm | - | G_304138 | -
(Cytosine-5)-methyltransferase | Cytosine + S-Adenosyl-L-methionine <=> H+ + S-Adenosyl-L-homocysteine + 5-Methylcytosine | cytoplasm | - | G_304396 | -
5-Methylcytosine deaminase | H+ + 5-Methylcytosine + H2O => Thymine + NH4+ | cytoplasm | - | G_301530 | -
adenosylhomocysteinase | L-Homocysteine + Adenosine <=> S-Adenosyl-L-homocysteine + H2O | cytoplasm | - | G_305385 | -
Cycloartenol | Cycloartenol + S-Adenosyl-L-methionine => H+ + S-Adenosyl-L-homocysteine + 24-Methylenecycloartanol | cytoplasm | - | G_311694 | -
Aminocyclopropanecarboxylate synthase | S-Adenosyl-L-methionine => 1-Aminocyclopropane-1-carboxylate + H+ + 5'-Methylthioadenosine | cytoplasm | - | G_301775 | -
ATP:GMP phosphotransferase | GMP + ATP => ADP + GDP | cytoplasm | - | G_307803 or G_301648 | -
5-Phosphoribosylamine:diphosphate phospho-alpha-D-ribosyltransferase | L-Glutamine + 5-Phospho-alpha-D-ribose 1-diphosphate + H2O => Diphosphate + 5-Phosphoribosylamine + L-Glutamate | cytoplasm | - | G_303460 | -
phosphoribosyl ATP synthetase | ATP + 5-Phospho-alpha-D-ribose 1-diphosphate => 1-(5-Phospho-D-ribosyl)-ATP + Diphosphate | cytoplasm | - | G_307437 | -
phosphoribosyl-ATP diphosphatase | 1-(5-Phospho-D-ribosyl)-ATP + H2O => 1-(5-Phospho-D-ribosyl)-AMP + H+ + Diphosphate | cytoplasm | - | G_309623 | -
phosphoribosyl-AMP cyclohydrolase | 1-(5-Phospho-D-ribosyl)-AMP + H2O => 1-(5-Phosphoribosyl)-5-[(5-phosphoribosylamino)methylideneamino]imidazole-4-carboxamide | cytoplasm | - | G_309623 | -
1-(5-phosphoribosyl)-5-[(5-phosphoribosylamino)methylideneamino]imidazole-4-carboxamide isomerase, cytosol | 1-(5-Phosphoribosyl)-5-[(5-phosphoribosylamino)methylideneamino]imidazole-4-carboxamide => 5-[(5-Phospho-1-deoxy-D-ribulos-1-ylamino)methylideneamino]-1-(5-phospho-beta-D-ribosyl)imidazole-4-carboxamide | cytoplasm | - | G_302038 | -
imizadole glycerol phosphate synthase, cytosol | L-Glutamine + 5-[(5-Phospho-1-deoxy-D-ribulos-1-ylamino)methylideneamino]-1-(5-phospho-beta-D-ribosyl)imidazole-4-carboxamide => H+ + 1-(5'-Phosphoribosyl)-5-amino-4-imidazolecarboxamide + D-erythro-1-(Imidazol-4-yl)glycerol 3-phosphate + L-Glutamate | cytoplasm | - | G_307794 | -
1-(5"-Phosphoribosyl)-5-amino-4-(N-succinocarboxamide)-imidazole AMP-lyase | (S)-2-[5-Amino-1-(5-phospho-D-ribosyl)imidazole-4-carboxamido]succinate <=> 1-(5'-Phosphoribosyl)-5-amino-4-imidazolecarboxamide + Fumarate | cytoplasm | - | G_307484 | -
Uracil phosphoribosyltransferase | Diphosphate + UMP <=> Uracil + 5-Phospho-alpha-D-ribose 1-diphosphate | cytoplasm | - | G_307761 or G_305906 | -
long-chain acyl-CoA synthetase (16:1(9Z)) | (9Z)-hexadecenoate + ATP + CoA => AMP + Diphosphate + (9Z)-hexadecenoyl-CoA | cytoplasm | - | G_310127 or G_301842 | -
Carnitine acyltransferase (C16:1(9Z)) | (9Z)-hexadecenoyl-CoA + L-Carnitine <=> (9Z)-hexadecenoyl-l-carnitine + CoA | cytoplasm | - | G_310576 | -
Uroporphyrinogen-III synthase | Hydroxymethylbilane => Uroporphyrinogen III + H2O | chloroplast | - | G_311680 | -
uroporphyrinogen decarboxylase (uroporphyrinogen III) | Uroporphyrinogen III + 4 H+ => 4 CO2 + Coproporphyrinogen III | chloroplast | - | G_309812 or G_302152 | -
enoyl-[acyl-carrier-protein] reductase (NADH) (n-C10:0) | H+ + NADH + (2E)-decenoyl-[acyl-carrier protein] => NAD+ + Decanoyl-[acyl-carrier protein] | chloroplast | - | G_301328 | -
Formyltetrahydrofolate deformylase | H2O + 10-Formyltetrahydrofolate => H+ + Formate + 5,6,7,8-Tetrahydrofolate | cytoplasm | - | G_311775 or G_307960 | -
(R)-2,3-Dihydroxy-3-methylpentanoate:NADP+ oxidoreductase (isomerizing) | H+ + (R)-3-Hydroxy-3-methyl-2-oxopentanoate + NADPH => (R)-2,3-Dihydroxy-3-methylpentanoate + NADP+ | chloroplast | - | G_303217 or G_304175 | -
2,3-dihydroxyisovalerate dehydratase | (R)-2,3-Dihydroxy-3-methylpentanoate => H2O + (S)-3-Methyl-2-oxopentanoic acid | chloroplast | - | G_308092 | -
L-Isoleucine:2-oxoglutarate aminotransferase | (S)-3-Methyl-2-oxopentanoic acid + L-Glutamate <=> 2-Oxoglutarate + L-Isoleucine | chloroplast | - | G_311621 | -
Aspartate aminotransferase | 2-Oxoglutarate + L-Aspartate <=> Oxaloacetate + L-Glutamate | chloroplast | - | (G_309690 or G_309454) or G_304116 | -
Glutamine synthetase, chloroplast | NH4+ + ATP + L-Glutamate => L-Glutamine + H+ + ADP + Phosphate | chloroplast | - | G_306624 | -
Chorismate lyase | L-Glutamine + Chorismate <=> Anthranilate + Pyruvate + H+ + L-Glutamate | chloroplast | - | G_311045 | -
Glutamate-tRNA ligase | tRNA(Glu) + ATP + L-Glutamate => Diphosphate + L-Glutamyl-tRNA(Glu) + AMP | chloroplast | - | - | -
L-Valine:2-oxoglutarate aminotransferase | L-Valine + 2-Oxoglutarate <=> 3-Methyl-2-oxobutanoic acid + L-Glutamate | chloroplast | - | G_311621 | -
L-Leucine:2-oxoglutarate aminotransferase | 2-Oxoglutarate + L-Leucine <=> 4-Methyl-2-oxopentanoate + L-Glutamate | chloroplast | - | G_311621 | -
2-acetolactate pyruvate-lyase (carboxylating) | 2 Pyruvate + H+ => CO2 + (S)-2-Acetolactate | chloroplast | - | G_306379 | -
2,3-Dihydroxy-3-methylbutanoate:NADP+ oxidoreductase (isomerizing) | H+ + (S)-2-Acetolactate + NADPH => (R)-2,3-Dihydroxy-3-methylbutanoate + NADP+ | chloroplast | - | G_303217 or G_304175 | -
2,3-dihydroxyisovalerate dehydratase | (R)-2,3-Dihydroxy-3-methylbutanoate => 3-Methyl-2-oxobutanoic acid + H2O | chloroplast | - | G_308092 | -
Pyruvate dehydrogenase E1 alpha | Pyruvate + H+ + Thiamin diphosphate => 2-(alpha-Hydroxyethyl)thiamine diphosphate + CO2 | chloroplast | - | G_301912 | -
Pyruvate dehydrogenase E1 beta | 2-(alpha-Hydroxyethyl)thiamine diphosphate + Lipoamide => Thiamin diphosphate + S-Acetyldihydrolipoamide | chloroplast | - | G_301912 | -
Pyruvate dehydrogenase E2 reaction | Dihydrolipoamide + Acetyl-CoA <=> CoA + S-Acetyldihydrolipoamide | chloroplast | - | G_303209 | -
very long-chain acyl-CoA synthetase (20:0) | ATP + Eicosanoate (C20:0) + CoA => AMP + Diphosphate + Eicosanoyl-CoA | cytoplasm | - | G_310127 or G_301842 | -
1-deoxy-D-xylulose-5-phosphate reductoisomerase | H+ + 1-Deoxy-D-xylulose 5-phosphate + NADPH <=> 2-C-Methyl-D-erythritol 4-phosphate + NADP+ | chloroplast | - | G_309037 | -
ATP:AMP phosphotransferase | ATP + AMP => 2 ADP | cytoplasm | - | (G_310126 or G_308466) or G_302480 | -
enolpyruvylshikimate phosphate synthase | Phosphate + 5-O-(1-Carboxyvinyl)-3-phosphoshikimate <=> Shikimate 5-phosphate + Phosphoenolpyruvate | chloroplast | - | G_305373 | -
3-deoxy-7-phosphoheptulonate synthase | H2O + Phosphoenolpyruvate + D-Erythrose 4-phosphate => Phosphate + 2-Dehydro-3-deoxy-D-arabino-heptonate 7-phosphate | chloroplast | - | G_307009 | -
Adenylate cyclase | ATP => Diphosphate + 3,5-Cyclic AMP | cytoplasm | - | G_303427 | -
cAMP phosphodiesterase | H2O + 3,5-Cyclic AMP => H+ + AMP | cytoplasm | - | G_306168 | -
isopentenyl-diphosphate Delta-isomerase, chloroplast | Isopentenyl diphosphate <=> Dimethylallyl diphosphate | chloroplast | - | G_311976 | -
fatty-acyl-ACP hydrolase (9Z n-C18:1) | H2O + (9Z)-octadecenoyl-[acyl-carrier-protein] => (9Z)-octadecenoic acid (C18:1) + H+ + Acyl-carrier protein | chloroplast | - | G_309713 | -
long-chain acyl-CoA synthetase (18:3(9Z,12Z,15Z)) | ATP + (9Z,12Z,15Z)-octadecatrienoic acid + CoA => (9Z,12Z,15Z)-octadecatrienoyl-CoA + AMP + Diphosphate | cytoplasm | - | G_310127 or G_301842 | -
Carnitine acyltransferase (C18:3(9Z,12Z,15Z)) | (9Z,12Z,15Z)-octadecatrienoyl-CoA + L-Carnitine <=> (9Z,12Z,15Z)-octadecatrienoyl-l-carnitine + CoA | cytoplasm | - | G_310576 | -
GTP cyclohydrolase | GTP + H2O => H+ + 7,8-Dihydroneopterin 3-triphosphate + Formate | cytoplasm | - | G_300395 | -
6-pyruvoyltetrahydropterin synthase | 7,8-Dihydroneopterin 3-triphosphate <=> 6-Pyruvoyltetrahydropterin + Triphosphate | cytoplasm | - | G_305410 | -
sepiapterin reductase | 2 H+ + 6-Pyruvoyltetrahydropterin + 2 NADPH <=> 2 NADP+ + Tetrahydrobiopterin | cytoplasm | - | G_309911 | -
Threonine-tRNA ligase, mitochondria | tRNA(Thr) + ATP + L-Threonine => L-Threonyl-tRNA(Thr) + AMP + Diphosphate | mitochondrion | - | G_301517 | -
Monogalactosyldiacylglycerol synthase(18:1(9Z)/16:0) | UDP-alpha-D-galactose + 1,2-Diacyl-sn-glycerol(18:1(9Z)/16:0) => H+ + UDP + 1,2-Diacyl-3-O-galactosyl-sn-glycerol(18:1(9Z)/16:0) | chloroplast | - | (G_304454 or G_301435) or G_309038 | -
Ferredoxin:NADP reductase | NADP+ + H+ + 2 Ferredoxin (reduced) [2Fe-2S] <=> 2 Ferredoxin (oxidized) [2Fe-2S] + NADPH | cytoplasm | - | G_311127 | -
enoyl-[acyl-carrier-protein] reductase (NADH) (n-C6:0) | (2E)-hexenoyl-[acyl-carrier protein] + H+ + NADH => NAD+ + Hexanoyl-[acyl-carrier protein] (C6:0) | chloroplast | - | G_301328 | -
2,3-Diketo-5-methylthiopentyl-1-phosphate phosphohydrolase | H2O + 2,3-Diketo-5-methylthiopentyl-1-phosphate => 1,2-Dihydroxy-5-(methylthio)pent-1-en-3-one + Phosphate | cytoplasm | - | G_311347 | -
1,2-dihydroxy-5-(methylthio)pent-1-en-3-one:oxygen oxidoreductase | 1,2-Dihydroxy-5-(methylthio)pent-1-en-3-one + Oxygen => 4-Methylthio-2-oxobutanoic acid + 2 H+ + Formate | cytoplasm | - | G_300839 | -
Carnitine acetyltransferase | Acetyl-l-carnitine + CoA <=> Acetyl-CoA + L-Carnitine | cytoplasm | - | G_310576 | -
Carnitine acyltransferase (C18:3(6Z,9Z,12Z)) | (6Z,9Z,12Z)-octadecatrienoyl-CoA + L-Carnitine <=> (6Z,9Z,12Z)-octadecatrienoyl-l-carnitine + CoA | cytoplasm | - | G_310576 | -
Carnitine acyltransferase (C16:0) | Palmitoyl-CoA (C16:0) + L-Carnitine <=> L-palmitoylcarnitine + CoA | cytoplasm | - | G_310576 | -
Carnitine acyltransferase (C18:2(9Z,12Z)) | (9Z,12Z)-octadecadienoyl-CoA + L-Carnitine <=> (9Z,12Z)-octadecadienoyl-l-carnitine + CoA | cytoplasm | - | G_310576 | -
Carnitine acyltransferase (C14:0) | Tetradecanoyl-CoA (C14:0) + L-Carnitine <=> CoA + Tetradecanoyl-L-carnitine | cytoplasm | - | G_310576 | -
alanine---glyoxylate aminotransferase | Glyoxylate + L-Alanine => Glycine + Pyruvate | mitochondrion | - | G_301057 | -
glycine hydroxymethyltransferase | 5,10-Methylenetetrahydrofolate + Glycine + H2O <=> 5,6,7,8-Tetrahydrofolate + L-Serine | mitochondrion | - | G_309041 | -
Sarcosine dehydrogenase | 5,6,7,8-Tetrahydrofolate + Sarcosine + FAD, oxidized => 5,10-Methylenetetrahydrofolate + Glycine + FADH2, reduced | mitochondrion | - | G_308331 | -
Glycine-tRNA ligase, mitochondria | tRNA(Gly) + ATP + Glycine => Glycyl-tRNA(Gly) + AMP + Diphosphate | mitochondrion | - | G_303818 | -
Glycine cleavage system--Glycine synthase | NH4+ + 5,10-Methylenetetrahydrofolate + NADH + CO2 <=> Glycine + 5,6,7,8-Tetrahydrofolate + NAD+ | mitochondrion | - | ((G_306182 and G_306675) and G_305791) and G_309516 | -
2-acetolactate pyruvate-lyase (carboxylating) | 2 Pyruvate + H+ => (S)-2-Acetolactate + CO2 | mitochondrion | - | G_301747 | -
2,3-Dihydroxy-3-methylbutanoate:NADP+ oxidoreductase (isomerizing) | (S)-2-Acetolactate + NADPH + H+ => (R)-2,3-Dihydroxy-3-methylbutanoate + NADP+ | mitochondrion | - | G_304175 | -
2,3-dihydroxyisovalerate dehydratase | (R)-2,3-Dihydroxy-3-methylbutanoate => 3-Methyl-2-oxobutanoic acid + H2O | mitochondrion | - | G_308092 | -
Branched chain keto acid dehydrogenase; 2-methyl propanoyl-CoA forming | 3-Methyl-2-oxobutanoic acid + CoA + NAD+ => NADH + CO2 + 2-Methylpropanoyl-CoA | mitochondrion | - | ((G_309753 and G_310882) and G_305705) and G_305791 | -
Isobutyryl-CoA dehydrogenase | FAD, oxidized + 2-Methylpropanoyl-CoA => 2-Methylprop-2-enoyl-CoA + FADH2, reduced | mitochondrion | - | G_311943 | -
2-Methylprop-2-enoyl-CoA hydratase | 2-Methylprop-2-enoyl-CoA + H2O <=> (S)-3-Hydroxyisobutyryl-CoA | mitochondrion | - | G_309435 | -
3-hydroxy isobutyryl-CoA hydrolase | H2O + (S)-3-Hydroxyisobutyryl-CoA => 3-Hydroxy-2-methylpropanoate + CoA + H+ | mitochondrion | - | G_308114 | -
3-hydroxy isobutyrate dehydrogenase | 3-Hydroxy-2-methylpropanoate + NAD+ <=> NADH + 2-Methyl-3-oxopropanoate + H+ | mitochondrion | - | G_305877 or G_307814 | -
methylmalonate-semialdehyde dehydrogenase (acylating) | CoA + NAD+ + 2-Methyl-3-oxopropanoate => NADH + Propanoyl-CoA + CO2 | mitochondrion | - | G_307234 | -
L-Valine:2-oxoglutarate aminotransferase | 2-Oxoglutarate + L-Valine <=> 3-Methyl-2-oxobutanoic acid + L-Glutamate | mitochondrion | - | G_309461 | -
Glutamine dehydrogenase (NAD), mitochondria | L-Glutamate + H2O + NAD+ <=> NH4+ + NADH + 2-Oxoglutarate + H+ | mitochondrion | - | G_303778 | -
ornithine aminotransferase | Ornithine + 2-Oxoglutarate <=> L-Glutamate + L-Glutamate 5-semialdehyde | mitochondrion | - | G_304073 | -
glutamate semialdehyde degreadation, spontaneous | L-Glutamate 5-semialdehyde <=> H2O + (S)-1-Pyrroline-5-carboxylate + H+ | mitochondrion | - | - | -
1-pyrroline-5-carboxylate dehydrogenase | 2 H2O + (S)-1-Pyrroline-5-carboxylate + NAD+ => L-Glutamate + NADH + H+ | mitochondrion | - | G_309080 | -
L-Isoleucine:2-oxoglutarate aminotransferase | (S)-3-Methyl-2-oxopentanoic acid + L-Glutamate <=> L-Isoleucine + 2-Oxoglutarate | mitochondrion | - | G_309461 | -
Glutamine dehydrogenase (NADP+), mitochondria | L-Glutamate + H2O + NADP+ <=> NH4+ + NADPH + 2-Oxoglutarate + H+ | mitochondrion | - | G_300118 | -
aspartate aminotransferase | L-Aspartate + 2-Oxoglutarate <=> L-Glutamate + Oxaloacetate | mitochondrion | - | G_307371 or G_304116 | -
Glutamine synthetase, mitochondria | NH4+ + L-Glutamate + ATP => Phosphate + L-Glutamine + ADP + H+ | mitochondrion | - | G_310769 | -
L-Leucine:2-oxoglutarate aminotransferase | L-Glutamate + 4-Methyl-2-oxopentanoate <=> 2-Oxoglutarate + L-Leucine | mitochondrion | - | G_309461 | -
2-oxoglutarate dehydrogenase E1 component | 2-Oxoglutarate + Lipoamide + H+ => S-Succinyldihydrolipoamide + CO2 | mitochondrion | - | G_300421 | -
2-oxoglutarate dehydrogenase E2 component | S-Succinyldihydrolipoamide + CoA <=> Succinyl-CoA + Dihydrolipoamide | mitochondrion | - | G_305180 | -
Pyruvate dehydrogenase E3 reaction | Dihydrolipoamide + NAD+ <=> NADH + Lipoamide + H+ | mitochondrion | - | G_305791 | -
Pyruvate dehydrogenase E1 beta | 2-(alpha-Hydroxyethyl)thiamine diphosphate + Lipoamide => S-Acetyldihydrolipoamide + Thiamin diphosphate | mitochondrion | - | G_301929 | -
Pyruvate dehydrogenase E1 alpha | Pyruvate + Thiamin diphosphate + H+ => 2-(alpha-Hydroxyethyl)thiamine diphosphate + CO2 | mitochondrion | - | G_302986 | -
3-oxoacid CoA-transferase | Acetoacetate + Succinyl-CoA <=> Acetoacetyl-CoA + Succinate | mitochondrion | - | G_309265 | -
Succinyl-CoA ligase (ADP-forming) | ATP + Succinate + CoA <=> Phosphate + ADP + Succinyl-CoA | mitochondrion | - | G_311854 and G_304040 | -
4-aminobutyrate--2-oxoglutarate transaminase | 4-Aminobutanoate + 2-Oxoglutarate => Succinate semialdehyde + L-Glutamate | mitochondrion | - | G_302771 | -
Succinate-semialdehyde dehydrogenase (NAD+) | Succinate semialdehyde + H2O + NAD+ => Succinate + NADH + 2 H+ | mitochondrion | - | G_308351 | -
Succinate-semialdehyde dehydrogenase (NADP) | Succinate semialdehyde + H2O + NADP+ => Succinate + NADPH + 2 H+ | mitochondrion | - | G_308351 | -
lactate dehydrogenase | D-Lactate + NAD+ <=> Pyruvate + NADH + H+ | mitochondrion | - | G_310393 | -
Pyruvate carboxylase | ATP + Pyruvate + Bicarbonate => Phosphate + ADP + Oxaloacetate + H+ | mitochondrion | - | G_307208 | -
Enoyl-CoA hydratase (10:1)(2E) | (2E)-decenoyl-CoA + H2O => 3-hydroxydecanoyl-CoA | mitochondrion | - | G_307969 or G_309435 | -
3-hydroxacyl-CoA dehydrogenase (10:0) | 3-hydroxydecanoyl-CoA + NAD+ => 3-oxo-decanoyl-CoA + NADH + H+ | mitochondrion | - | (G_307969 or G_300949) or G_307814 | -
Beta-ketoacyl CoA thiolase (10:0) | 3-oxo-decanoyl-CoA + CoA => Octanoyl-CoA (C8:0) + Acetyl-CoA | mitochondrion | - | G_302239 or G_306012 | -
3-(4-Hydroxyphenyl)pyruvate oxidoreductase | 3-(4-Hydroxyphenyl)pyruvate + NADH + H+ => 3-(4-Hydroxyphenyl)lactate + NAD+ | mitochondrion | - | G_311856 | -
3-(4-Hydroxyphenyl)lactate hydro-lyase | 3-(4-Hydroxyphenyl)lactate => 4-Coumarate + H2O | mitochondrion | - | - | -
p-coumaroyl-CoA formation | 4-Coumarate + ATP + CoA => p-coumaroyl-CoA + AMP + Diphosphate | mitochondrion | - | G_301271 | -
4-hydroxybenzoyl-CoA formation | p-coumaroyl-CoA + H2O + CoA + NAD+ => NADH + 4-Hydroxybenzoyl-CoA + Acetyl-CoA + H+ | mitochondrion | - | - | -
4-hydroxybenzoate formation | H2O + 4-Hydroxybenzoyl-CoA => CoA + 4-Hydroxybenzoate + H+ | mitochondrion | - | G_309650 | -
Phosphoglucomutase | D-Glucose 1-phosphate <=> D-Glucose 6-phosphate | cytoplasm | - | G_305281 | -
Glucose 6-phosphate dehydrogenase | NADP+ + D-Glucose 6-phosphate => H+ + NADPH + D-Glucono-1,5-lactone 6-phosphate | cytoplasm | - | G_309114 | -
proline dehydrogenase | L-Proline + FAD, oxidized => (S)-1-Pyrroline-5-carboxylate + FADH2, reduced + H+ | mitochondrion | - | G_300201 or G_306345 | -
alcohol dehydrogenase | H+ + Acetaldehyde + NADPH => NADP+ + Ethanol | cytoplasm | - | G_310517 or G_303995 | -
2"-Deoxyadenosine 5"-monophosphate phosphohydrolase | dAMP + H2O <=> Phosphate + Deoxyadenosine | cytoplasm | - | G_305003 or G_304984 | -